spermine and spermidine degradation I in an organism or community that the file does not name
Subsystem of filtered-Reactions.tbl (DriesClose/Validation-PaRMMoSaHN), a genome-scale metabolic model of an organism or community that the file does not name. It holds 5 reactions and 1 gene.

- Acetyl-CoA + Putrescine -> H+ + CoA + N-Acetylputrescine in the cytosol. acetyl-CoA:putrescine N-acetyltransferase (EC 2.3.1.57), encoded by KDHFCO_04605. KEGG R01154; MetaNetX MNXR103335.
- Acetyl-CoA + Spermidine -> H+ + CoA + N1-Acetylspermidine in the cytosol. Spermidine acetyltransferase (EC 2.3.1.57), encoded by KDHFCO_04605. MetaNetX MNXR104491.
- Acetyl-CoA + Spermidine -> H+ + CoA + N8-Acetylspermidine in the cytosol. Spermidine acetyltransferase (N8) (EC 2.3.1.57), encoded by KDHFCO_04605. MetaNetX MNXR104492.
- Acetyl-CoA + Spermine -> H+ + CoA + N1-Acetylspermine in the cytosol. diamine transaminase (EC 2.3.1.57), encoded by KDHFCO_04605. MetaNetX MNXR97455.
- 2 Acetyl-CoA + Spermine -> 2 H+ + 2 CoA + N1,N12-Diacetylspermine in the cytosol. Spermidine acetyltransferase (spermine) (EC 2.3.1.57), encoded by KDHFCO_04605.